cytokinin biosynthesis in an organism or community that the file does not name
Subsystem of Model Exported from COBRA Toolbox (emilpaulitz/PCM), a genome-scale metabolic model of an organism or community that the file does not name. It holds 8 reactions and 1 gene.

1. 2-isopentenyl-diphosphate:AMP delta2-isopentenyltransferase (R04038), EC 2.5.1.27
   Adenosine 5-monophosphate + 2 H+, proton + Dimethylallyl_diphosphate + 0.447034 prot_standard -> Diphosphate, Pyrophosphate + N6-Prenyladenosine 5'-phosphate  (chloroplast)
   Rhea 15285, 15286; KEGG R04038; MetaNetX MNXR108610

2. isopentenyladenosine-5'-monophosphate,NADPH---hemoprotein reductase:oxygen oxidoreductase (trans-zeatin-riboside-monophosphate-forming) (R08055), EC 1.14.13.-
   O2, oxygen + H+, proton + [Reduced NADPH---hemoprotein reductase] + N6-Prenyladenosine 5'-phosphate + 0.447034 prot_standard -> H2O, water + [Oxidized NADPH---hemoprotein reductase] + trans-Zeatin riboside monophosphate  (chloroplast)
   KEGG R08055; MetaNetX MNXR111636

3. isopentenyladenosine-5'-monophosphate,NADPH---hemoprotein reductase:oxygen oxidoreductase (trans-zeatin-riboside-monophosphate-forming) (reversible) (R08055_REV), EC 1.14.13.-
   H2O, water + [Oxidized NADPH---hemoprotein reductase] + trans-Zeatin riboside monophosphate + 0.447034 prot_standard -> O2, oxygen + H+, proton + [Reduced NADPH---hemoprotein reductase] + N6-Prenyladenosine 5'-phosphate  (chloroplast)
   KEGG R08055; MetaNetX MNXR111636

4. dimethylallyl-diphosphate:ATP dimethylallyltransferase (R08051), EC 2.5.1.112
   Adenosine 5-triphosphate + 4 H+, proton + Dimethylallyl_diphosphate + 0.890236 prot_G00022 -> Diphosphate, Pyrophosphate + N6-Prenyladenosine 5'-triphosphate  (chloroplast)
   Genes: ATTanz_1_1G33000
   Rhea 36331, 36332; KEGG R08051; MetaNetX MNXR111632

5. dimethylallyl-diphosphate:ADP dimethylallyltransferase (R08052), EC 2.5.1.112
   Adenosine 5-diphosphate + 3 H+, proton + Dimethylallyl_diphosphate + 0.831501 prot_G00022 -> Diphosphate, Pyrophosphate + N6-Prenyladenosine 5'-diphosphate  (chloroplast)
   Genes: ATTanz_1_1G33000
   Rhea 36327, 36328; KEGG R08052; MetaNetX MNXR111633

6. trans-Zeatin riboside monophosphate dephosphorylation (reversible) (R08070_REV)
   Orthophosphate + 2 H+, proton + trans-Zeatin riboside + 0.447034 prot_standard -> H2O, water + trans-Zeatin riboside monophosphate  (chloroplast)
   KEGG R08070; MetaNetX MNXR139587

7. trans-Zeatin riboside monophosphate dephosphorylation (R08070)
   H2O, water + trans-Zeatin riboside monophosphate + 0.447034 prot_standard -> Orthophosphate + 2 H+, proton + trans-Zeatin riboside  (chloroplast)
   KEGG R08070; MetaNetX MNXR139587

8. trans-zeatin riboside transporter, precursor for zeatin/cytokininin production (Tr_tZrib)
   trans-Zeatin riboside [chloroplast] -> trans-Zeatin riboside [cytosol]